One subsystem of 32019.101 (emmamglass/PATHGENN), a genome-scale metabolic model of Campylobacter fetus subsp. fetus: 43 reactions.
The model file names no subsystems; reactions are grouped by the subsystem or pathway that their identifiers have in BiGG, VMH, KEGG or MetaCyc, so a group may be only a fragment of its pathway.

reaction | equation | compartment | EC | gene rule | PMID
Light_rxn_2 | 3 Phosphate [extracellular] + 14 H+ [extracellular] + 3 ADP [cytosol] ⇌ 3 H2O [cytosol] + 3 ATP [cytosol] + 11 H+ [cytosol] | several | - | - | -
Thiamine Transport Via Abc System | Thiamin [extracellular] + H2O [extracellular] + ATP [cytosol] → ADP [cytosol] + Phosphate [cytosol] + H+ [cytosol] + Thiamin [cytosol] | several | 7.6.2.p | - | -
magnesium transport in/out via permease (no H+) | Mg [extracellular] ⇌ Mg [cytosol] | several | 1.A.35.-.- | - | -
Cotransport of L-cysteine and H+ | 2 L-Cysteine [extracellular] + 2 H+ [extracellular] ⇌ 2 H+ [cytosol] + 2 L-Cysteine [cytosol] | several | - | - | -
sulfate transport exchange via proton symport | Sulfite [extracellular] + H+ [extracellular] ⇌ H+ [cytosol] + Sulfite [cytosol] | several | - | - | -
Fructose-6-phosphate transport via phosphate antiport | D-fructose-6-phosphate [extracellular] + 2 Phosphate [extracellular] ⇌ 2 Phosphate [cytosol] + D-fructose-6-phosphate [cytosol] | several | - | - | -
D-Fructose 6-phosphate transport via proton symport | H+ [extracellular] + D-fructose-6-phosphate [extracellular] ⇌ H+ [cytosol] + D-fructose-6-phosphate [cytosol] | several | - | - | -
Chloride/Proton Antiport | 2 Cl- [extracellular] + H+ [extracellular] ⇌ 2 Cl- [cytosol] + H+ [cytosol] | several | - | - | -
calcium efflux  via ABC system | Ca2+ [extracellular] + H2O [extracellular] + ATP [cytosol] ⇌ Ca2+ [cytosol] + ADP [cytosol] + Phosphate [cytosol] + H+ [cytosol] | several | 3.6.3.-, 3.6.3.8, 7.2.2.h | - | -
Nonpolar-Amino-Acid-Transporting Atpase | L-Valine [extracellular] + H2O [extracellular] + ATP [cytosol] → ADP [cytosol] + Phosphate [cytosol] + H+ [cytosol] + L-Valine [cytosol] | several | 3.6.3.22 | - | -
Cotransport of L-leucine and H+ | 2 L-Leucine [extracellular] + 2 H+ [extracellular] ⇌ 2 H+ [cytosol] + 2 L-Leucine [cytosol] | several | - | - | -
Riboflavin permease | Riboflavin [extracellular] ⇌ Riboflavin [cytosol] | several | - | - | -
Oxaloacetate Decarboxylase (na pump) | Oxaloacetate [extracellular] + H+ [extracellular] + 2 Na+ [extracellular] ⇌ CO2 [cytosol] + Pyruvate [cytosol] + 2 Na+ [cytosol] | several | - | - | -
Light_rxn_1 | 2 NADPH [cytosol] + O2 [cytosol] + 14 H+ [cytosol] → 2 H2O [extracellular] + 2 NADP [cytosol] + 12 H+ [extracellular] | several | - | - | -
Cotransport of L-methionine and H+ | 2 L-Methionine [extracellular] + 2 H+ [extracellular] ⇌ 2 L-Methionine [cytosol] + 2 H+ [cytosol] | several | - | - | -
Cotransport of L-histidine and H+ | 2 H+ [extracellular] + 2 L-Histidine [extracellular] ⇌ 2 H+ [cytosol] + 2 L-Histidine [cytosol] | several | - | - | -
Fructose transport via PEP:Pyr PTS (f6p generating) | Phosphoenolpyruvate [cytosol] + D-Fructose [extracellular] → Pyruvate [cytosol] + D-fructose-6-phosphate [cytosol] | several | - | - | -
manganese transport in via permease (no H+) | Mn2+ [extracellular] ⇌ Mn2+ [cytosol] | several | - | - | -
deoxyadenosine transport via diffusion (extracellular to periplasm) | Deoxyadenosine [extracellular] ⇌ Deoxyadenosine [cytosol] | several | - | - | -
Nicotinamide Transport | Nicotinamide [extracellular] ⇌ Nicotinamide [cytosol] | several | - | - | -
Folate Transport (Plasma Membrane) | Folate [extracellular] ⇌ Folate [cytosol] | several | - | - | -
Sulfite Reductase (methylmenaquinone) | 3 methymenaquinol 7 [extracellular] + Sulfite [extracellular] ⇌ 3 methylmenaquinone 7 [cytosol] + 3 H2O [cytosol] + H2S [cytosol] | several | - | - | -
Tetrathionate Reductase | Tetrathionate [extracellular] + methymenaquinol 7 [extracellular] ⇌ 2 H2S2O3 [cytosol] + methylmenaquinone 7 [cytosol] | several | - | - | -
TRANS-RXN-227.cm | Citrulline [extracellular] ⇌ Citrulline [cytosol] | several | - | - | -
JM_Cre_733 | Oxaloacetate [extracellular] + H+ [extracellular] + Citrate [extracellular] ⇌ Oxaloacetate [cytosol] + H+ [cytosol] + Citrate [cytosol] | several | - | - | -
L-tyrosine transport via diffusion (extracellular to periplasm) | L-Tyrosine [extracellular] ⇌ L-Tyrosine [cytosol] | several | - | - | -
Cotransport of L-phenylalanine and H+ | 2 L-Phenylalanine [extracellular] + 2 H+ [extracellular] ⇌ 2 L-Phenylalanine [cytosol] + 2 H+ [cytosol] | several | - | - | -
guanosine transport via diffusion (extracellular to periplasm) | Guanosine [extracellular] ⇌ Guanosine [cytosol] | several | - | - | -
Rxnbwi-115367.Ce | Co2+ [extracellular] + H2O [extracellular] + ATP [cytosol] ⇌ ADP [cytosol] + Phosphate [cytosol] + H+ [cytosol] + Co2+ [cytosol] | several | - | - | -
TRANS-RXN0-240.cp | BIOT [extracellular] ⇌ BIOT [cytosol] | several | - | - | -
Pyridoxine active transporter | H2O [cytosol] + ATP [cytosol] + Pyridoxol [extracellular] → ADP [cytosol] + Phosphate [cytosol] + H+ [cytosol] + Pyridoxol [cytosol] | several | - | - | -
Nonpolar-Amino-Acid-Transporting Atpase | L-Proline [extracellular] + H2O [extracellular] + ATP [cytosol] → ADP [cytosol] + Phosphate [cytosol] + H+ [cytosol] + L-Proline [cytosol] | several | 3.6.3.22 | - | -
tryptophan uptake | L-Tryptophan [extracellular] ⇌ L-Tryptophan [cytosol] | several | - | - | -
L-Isoleucine Transport In Via Sodium Symport | L-Isoleucine [extracellular] + Na+ [extracellular] ⇌ L-Isoleucine [cytosol] + Na+ [cytosol] | several | - | - | -
Cotransport of L-serine and H+ | 2 L-Serine [extracellular] + 2 H+ [extracellular] ⇌ 2 L-Serine [cytosol] + 2 H+ [cytosol] | several | - | - | -
sodium independent glutamine/arginine exchange | L-Arginine [extracellular] + L-Glutamine [extracellular] ⇌ L-Arginine [cytosol] + L-Glutamine [cytosol] | several | - | - | -
D-Glucose Transport Via Pep:Pyr Pts | D-Glucose [extracellular] + Phosphoenolpyruvate [cytosol] → Pyruvate [cytosol] + D-glucose-6-phosphate [cytosol] | several | - | - | -
Trans-Rxnbwi-115362.Ce.Maizeexp.Asn_Asn | L-Asparagine [extracellular] ⇌ L-Asparagine [cytosol] | several | - | - | -
L-Lysine Transport Out Via Proton Antiport Reversible | L-Lysine [extracellular] + H+ [extracellular] ⇌ L-Lysine [cytosol] + H+ [cytosol] | several | - | - | -
Cotransport of L-glycine and H+ | 2 Glycine [extracellular] + 2 H+ [extracellular] ⇌ 2 Glycine [cytosol] + 2 H+ [cytosol] | several | - | - | -
aspartate-glutamate peroxisomal shuttle | L-Glutamate [extracellular] + L-Aspartate [extracellular] ⇌ L-Glutamate [cytosol] + L-Aspartate [cytosol] | several | - | - | -
Trans-Rxnbwi-115637.Ce.Maizeexp.Thr_Thr | H+ [extracellular] + L-Threonine [extracellular] ⇌ H+ [cytosol] + L-Threonine [cytosol] | several | - | - | -
Cotransport of L-alanine and H+ | 2 L-Alanine [extracellular] + 2 H+ [extracellular] ⇌ 2 L-Alanine [cytosol] + 2 H+ [cytosol] | several | - | - | -

Subsystem: Transport